BY (cumbof/muODE): S-adenosyl-L-methionine cycle II
Organism: an organism or community that the file does not name
6 reactions and 3 genes.

1. S-Adenosyl-L-homocysteine hydrolase, EC 3.13.2.1
   H2O + S-Adenosyl-homocysteine ⇌ Adenosine + Homocysteine  (cytosol)
   Genes: CM170637_1_1472

2. 5-Methyltetrahydropteroyltri-L-glutamate:L-homocysteine S-methyltransferase, EC 2.1.1.14
   Homocysteine + 5-Methyltetrahydropteroyltri-L-glutamate → L-Methionine + Tetrahydropteroyltri-L-glutamate  (cytosol)

3. ATP:L-methionine S-adenosyltransferase, EC 2.5.1.6
   H2O + ATP + L-Methionine → PPi + Phosphate + H+ + S-Adenosyl-L-methionine  (cytosol)
   Genes: CM170637_1_1214

4. 5-methyltetrahydropteroyltri-L-glutamate:L-selenohomocysteine Se-methyltransferase, EC 2.1.1.13
   5-Methyltetrahydropteroyltri-L-glutamate + Selenohomocysteine ⇌ Tetrahydropteroyltri-L-glutamate + Selenomethionine  (cytosol)
   Genes: CM170637_1_4559

5. ATP:L-selenomethione S-adenosyltransferase, EC 2.5.1.6
   H2O + ATP + Selenomethionine → PPi + Phosphate + H+ + Se-Adenosylselenomethionine  (cytosol)
   Genes: CM170637_1_1214

6. Se-Adenosylselenohomocysteine hydrolase, EC 3.13.2.1
   H2O + Se-Adenosylselenohomocysteine ⇌ Adenosine + Selenohomocysteine  (cytosol)
   Genes: CM170637_1_1472

Genes: CM170637_1_1214, CM170637_1_1472, CM170637_1_4559